One subsystem of AGORA2 Variovorax paradoxus B4, a genome-scale metabolic model of Variovorax paradoxus B4, version 2.01: 9 reactions and 9 genes.

1. Ferrochelatase, Cytosol
   Fe2+ + Protoporphyrin => 2 H+ + Protoheme  (cytosol)
   Genes: VAPA_RS15055

2. Heme O synthase, EC 2.5.1.-
   Farnesyl diphosphate + H2O + Protoheme => Heme O + Diphosphate  (cytosol)
   Genes: VAPA_RS22465

3. glutamate-1-semialdehyde aminotransferase, EC 5.4.3.8
   L-Glutamate 1-semialdehyde <=> 5-Amino-4-oxopentanoate  (cytosol)
   Genes: VAPA_RS23400 or VAPA_RS12515

4. Porphobilinogen Synthase, EC 4.2.1.24
   2 5-Amino-4-oxopentanoate => 2 H2O + H+ + Porphobilinogen  (cytosol)
   Genes: VAPA_RS25085

5. Hydroxymethylbilane Synthase, EC 2.5.1.61, 4.3.1.8
   H2O + 4 Porphobilinogen => Hydroxymethylbilane + 4 Ammonium  (cytosol)
   Genes: VAPA_RS07245

6. Uroporphyrinogen-Iii Synthase, EC 4.2.1.75
   Hydroxymethylbilane => H2O + Uroporphyrinogen III  (cytosol)
   Genes: VAPA_RS07250

7. Uroporphyrinogen Decarboxylase (Uroporphyrinogen Iii), EC 4.1.1.37
   4 H+ + Uroporphyrinogen III => 4 CO2 + Coproporphyrinogen III  (cytosol)
   Genes: VAPA_RS03860

8. Coproporphyrinogen Oxidase (O2 Required), EC 1.3.3.3
   Coproporphyrinogen III + 2 H+ + O2 => 2 CO2 + 2 H2O + Protoporphyrinogen IX  (cytosol)
   Genes: VAPA_RS14075

9. uroporphyrinogen decarboxylase (uroporphyrinogen I), EC 4.1.1.37
   UroporphyrinogenI + 4 H+ => 4 CO2 + Coproporphyrinogen I  (cytosol)
   Genes: VAPA_RS03860

Genes: VAPA_RS14075, VAPA_RS15055, VAPA_RS23400, VAPA_RS12515, VAPA_RS22465, VAPA_RS07245, VAPA_RS25085, VAPA_RS07250, VAPA_RS03860

Subsystem: Heme synthesis